Achromobacter xylosoxidans EHB_G1408 (cristalzucsd/Achromobacter_xylosoxidans): Exchange and demand reactions
Organism: Achromobacter xylosoxidans
356 reactions.

Boundary reactions, extracellular, both ways: Phosphate; CO2; Iron (Fe3+); H+; Manganese; Succinate; Fe2+; Zinc; Magnesium; Calcium; Nickel; Copper; Selenate; Co2+; H2O; Molybdate; Sulfate; Ammonium; Potassium; Sodium; Chloride; O2; Tungstate; Selenite.

Boundary reactions, extracellular, leaves the system: L-Methionine; L-Methionine Sulfoxide; N-Acetyl-D-glucosamine; Cellobiose; L-Carnitine; Hypoxanthine; L-Isoleucine; Choline; L-Lactate; L-Leucine; D-Gluconate; Nitrate; Ornithine; L-Glutamine; L-Proline; Glycerol; D-Mannose; Adenine; 4-Aminobutanoate; Acetate; 2-Oxoglutarate; L-Alanine; L-Arginine; L-Aspartate; Pyruvate; Thymidine; D-Ribose; L-Tyrosine; Cytidine; Deoxycytidine; Fumarate; D-Sorbitol; L-Glutamate; Guanine; Biotin; Putrescine; Spermidine; Thymine; Xanthosine; D-Glucose; Allantoin; Uracil; L-Valine; Xanthine; Deoxyguanosine; L-Arabinose; D-Fructose; D-Galactose; D-Xylose; Deoxyuridine; Formate; Glycine; Hydrogen; L-Lysine; L-Serine; Thiamin; L-Tryptophan; Deoxyinosine; FMN; Oxidized glutathione; Trimethylamine N-oxide; Acetaldehyde; Melibiose; Sucrose; Trehalose; Hexadecenoate (n-C16:1); D-Lactate; Tetradecenoate (n-C14:1); Hydrogen sulfide; Reduced glutathione; Meso-2,6-Diaminoheptanedioate; N-Acetylneuraminate; AMP; Dihydroxyacetone; L-Fucose; D-Methionine; L-tartrate; Taurine; Maltopentaose; D-Glyceraldehyde; D-Glucuronate; NMN; Urea; D-Fructose 6-phosphate; L-Rhamnose; Tetradecanoate (n-C14:0); Glycolate; D-Glucose 6-phosphate; 2-Dehydro-3-deoxy-D-gluconate; S-Methyl-L-methionine; D-Galactarate; L-Idonate; Indole; 3-hydroxycinnamic acid; Acetoacetate; N-Acetyl-D-mannosamine; D-Galacturonate; Adenosine; Inosine; Glycerol 3-phosphate; Butyrate (n-C4:0); Lactose; Octadecanoate (n-C18:0); Cob(I)alamin; Nicotinate; Deoxyadenosine; D-Serine; D-Glucosamine 6-phosphate; 1,5-Diaminopentane; Octadecenoate (n-C18:1); Cyanate; D-Galactonate; Glycine betaine; Sulfite; L-Ascorbate; Beta-Alanine; Agmatine; Myo-Inositol hexakisphosphate; Phosphonate; Hexanoate (n-C6:0); L-Lyxose; N-Acetylmuramate; Decanoate (n-C10:0); D-Allose; Octanoate (n-C8:0); Gamma-butyrobetaine; L-Xylulose; GDP; GTP; Trimethylamine; D-Fructuronate; Maltotriose; Cobinamide; Aerobactin; Coprogen; Methane; Adenosylcobalamin; Propionate (n-C3:0); Nitric oxide; Flavin adenine dinucleotide oxidized; Methanol; Fe(III)dicitrate; Fe(III)hydroxamate; Ferrichrome; Fe-enterobactin; Generic ferrioxamine-Fe-III; 3 AMP; Guanosine 3 phosphate; 3 UMP; (R)-Glycerate.

Boundary reactions, extracellular, leaves the system: (enterobacterial common antigen)x4 core oligosaccharide lipid A; D-Malate; Mercury charged 2; Protoheme; Methanesulfonate; 2',3'-Cyclic AMP; 2',3'-Cyclic GMP; 2',3'-Cyclic UMP; Sulfoacetate; Butanesulfonate; Ethanesulfonate; Tyramine; IMP; Fe(III)hydoxamate, unloaded; 2,3-diaminopropionate; Cadmium; Enterochelin; Ferrichrome minus Fe(III); Cys Gly; N,N'-diacetylchitobiose; GMP; Hydrogen peroxide; UMP; Pyridoxamine; Fructoselysine; Phosphoethanolamine KDO(2)-lipid (A); Hepta-acylated core oligosaccharide lipid A (E. coli); Ethanolamine; Hexadecanoate (n-C16:0); D-Glucarate; D-Alanine; D-Mannitol; Maltose; (R)-Pantothenate; L-Asparagine; Citrate; L-Malate; D-Glucosamine; Myo-Inositol; L-Phenylalanine; L-Threonine; Uridine; Dodecanoate (n-C12:0); Alpha-D-Ribose 5-phosphate; Glycerol 2-phosphate; Hepta-acylated KDO(2)-lipid (A); CMP; Maltohexaose; Cytosine; Ethanol; Sn-Glycero-3-phosphoethanolamine; Phenylacetaldehyde; L-Histidine; Dimethyl sulfoxide; (S)-Propane-1,2-diol; Phenylpropanoate; N-Acetyl-D-glucosamine 1-phosphate; Galactitol; D-Glucuronate 1-phosphate; L-Threonine O-3-phosphate; Formaldehyde; Pyridoxine; N-Acetyl-D-galactosamine; Sulfur dioxide; Dimethyl sulfide; N-Acetyl-D-galactosamine 1-phosphate; Hydrogen cyanide; Phosphotyrosine; UDP-N-acetyl-D-glucosamine; UDP-N-acetyl-D-galactosamine; UDPglucose; UDPgalactose; UDP-D-glucuronate; 1,4-alpha-D-glucan; O-Phospho-L-serine; Xanthosine 5'-phosphate; DAMP; DIMP C10H12N4O7P; Isethionic acid; Arsenite; Thiocyanate; Ferric 2,3-dihydroxybenzoylserine; Ferroxamine minus Fe(3); Sn-Glycero-3-phosphocholine; Glycerophosphoglycerol; Sn-Glycero-3-phospho-1-inositol; Glycerophosphoserine; Phenethylamine; 3,4-Dihydroxyphenylacetaldehyde; L-Cysteine; Guanosine; Orotate; 2(alpha-D-Mannosyl)-D-glycerate; L-methionine-R-sulfoxide; DGMP; 4-Hydroxyphenylacetaldehyde; 3-(3-hydroxy-phenyl)propionate; D-Mannose 6-phosphate; Thiosulfate; Nitrous oxide; Maltotetraose; D-Alanyl-D-alanine; DTMP; Lipoate; Pyridoxal; D-Glucose 1-phosphate; L-Prolinylglycine; Beta D-Galactose; DUMP; (R)-Propane-1,2-diol; Superoxide anion; Alpha-D-Galactose 1-phosphate; DCMP; 2',3'-Cyclic CMP; 3 CMP; Urate; Shikimate; Coprogen unloaded (no Fe(III)); Silver; D-Cysteine; O-Acetyl-L-serine; Cu+; Aerobactin minus Fe3; Dopamine; D-tartrate; L-Galactonate; L-Homoserine; D-Carnitine; L-alanine-D-glutamate-meso-2,6-diaminoheptanedioate-D-alanine; 5-Dehydro-D-gluconate; L-alanine-D-glutamate-meso-2,6-diaminoheptanedioate; Psicoselysine; N-Acetyl-D-glucosamine(anhydrous)N-Acetylmuramic acid; Propanal; L-alanine-D-glutamate; 5-Methylthio-D-ribose; L-alanine-L-glutamate; Tetracycline; Minocycline; Arbutin; D-Xylonate; (2R,4S)-2-methyl-2,3,3,4-tetrahydroxytetrahydrofuran; Doxorubicin; 2,3-Dihydroxypropane-1-sulfonate; Cesium ion; Fusidic acid; Methylphosphonic acid; Chloramphenicol; Novobiocin; 2 Deoxy D glucose.

Boundary reactions, extracellular, leaves the system: Sulphoquinovose; 4-aminobenzoyl-glutamate; Rifampin; 1-O-methyl-Beta-D-glucuronate; Quinate; 3-Hydroxypropanoate; 2-Oxobutanoate; Glyoxylate; Glycogen; Gamma-glutamyl-gamma aminobutyric acid; 4-Hydroxybenzoate; Oxalate; N-Acetyl-L-glutamate; D-Glutamate; L-Citrulline; Hydroxylamine; Gly asp L; Gly glu L; L alanylglycine; Gly pro L; Ala L asp L; Ala Gln; Ala L glu L; Ala His; Ala Leu; Ala L Thr L; Gly asn L; Gly Gln; Gly Met; Met L ala L.

Boundary reactions, cytoplasm, leaves the system: Uracil.

Boundary reactions, extracellular, closed by default: Nitrite.